Ubiquinone biosynthesis in Acinetobacter baumannii strain 470.2423
Subsystem of iCN718 strain model 470.2423, a genome-scale metabolic model of Acinetobacter baumannii strain 470.2423. It holds 16 reactions and 8 genes.

reaction | equation | compartment | EC | gene rule | PMID
Isochorismate synthase | Chorismate <-> Isochorismate | cytosol | 5.4.4.2 | ABAYE1104 | -
2 succinyl 6 hydroxy 2 4 cyclohexadiene 1 carboxylate synthase | 2-Oxoglutarate + H+ + Isochorismate -> 2-Succinyl-6-hydroxy-2,4-cyclohexadiene-1-carboxylate + CO2 + Pyruvate | cytosol | 2.2.1.9, 2.5.1.64, 4.1.1.71 | - | -
O-succinylbenzoate-CoA synthase | 2-Succinyl-6-hydroxy-2,4-cyclohexadiene-1-carboxylate -> H2O + O-Succinylbenzoate | cytosol | 4.2.1.113 | - | -
O-succinylbenzoate-CoA ligase | ATP C10H12N5O13P3 + CoA + O-Succinylbenzoate -> AMP C10H12N5O7P + Diphosphate + O-Succinylbenzoyl-CoA | cytosol | 6.2.1.26 | - | -
Naphthoate synthase | O-Succinylbenzoyl-CoA -> CoA + 1,4-Dihydroxy-2-naphthoate | cytosol | 4.1.3.36 | - | -
1,4-dihydroxy-2-naphthoate octaprenyltransferase | 1,4-Dihydroxy-2-naphthoate + All-trans-Octaprenyl diphosphate -> 2-Demethylmenaquinone 8 + CO2 + H+ + Diphosphate | cytosol | - | ABAYE1128 | -
S-adenosylmethione:2-demthylmenaquinone methyltransferase (menaquinone 8) | 2-Demethylmenaquinone 8 + S-Adenosyl-L-methionine + H+ -> S-Adenosyl-L-homocysteine + Menaquinol 8 | cytosol | - | ABAYE3424 | -
2-octaprenyl-6-hydroxyphenol methylase | 2-Octaprenyl-6-hydroxyphenol + S-Adenosyl-L-methionine <-> 2-Octaprenyl-6-methoxyphenol + S-Adenosyl-L-homocysteine + H+ | cytosol | 2.1.1.222 | ABAYE3834 | -
2-octaprenyl-6-methoxyphenol hydroxylase | 2-Octaprenyl-6-methoxyphenol + 0.5 O2 -> 2-Octaprenyl-6-methoxy-1,4-benzoquinol | cytosol | - | ABAYE2678 | -
2-Octaprenyl-6-methoxy-benzoquinol methylase | 2-Octaprenyl-6-methoxy-1,4-benzoquinol + S-Adenosyl-L-methionine -> 2-Octaprenyl-3-methyl-6-methoxy- 1,4-benzoquinol + S-Adenosyl-L-homocysteine + H+ | cytosol | 2.1.1.201 | ABAYE3424 | -
2-Octaprenyl-3-methyl-6-methoxy-1,4-benzoquinol hydroxylase (anaerobic) | 2-Octaprenyl-3-methyl-6-methoxy- 1,4-benzoquinol + 2 ATP C10H12N5O13P3 + 3 H2O + NAD+ <-> 2-Octaprenyl-3-methyl-5-hydroxy-6-methoxy-1,4-benzoquinol + 2 ADP C10H12N5O10P2 + 3 H+ + NADH + 2 Phosphate | cytosol | - | ABAYE1427 | -
3-Dimethylubiquinonol 3-methyltransferase | 2-Octaprenyl-3-methyl-5-hydroxy-6-methoxy-1,4-benzoquinol + S-Adenosyl-L-methionine -> S-Adenosyl-L-homocysteine + H+ + Ubiquinol-8 | cytosol | 2.1.1.64 | ABAYE3834 | -
Chorismate pyruvate lyase | Chorismate <-> 4-Hydroxybenzoate + Pyruvate | cytosol | 4.1.3.40 | ABAYE1127 | -
Hydroxybenzoate octaprenyltransferase | 4-Hydroxybenzoate + All-trans-Octaprenyl diphosphate -> 3-Octaprenyl-4-hydroxybenzoate + Diphosphate | cytosol | 2.5.1.39 | ABAYE1128 | -
2-Octaprenylphenol hydroxylase | 2-Octaprenylphenol + 0.5 O2 -> 2-Octaprenyl-6-hydroxyphenol | cytosol | - | ABAYE3426 | -
URFGTT | 2-Octaprenyl-6-methoxy-1,4-benzoquinone + S-Adenosyl-L-methionine -> 2-Octaprenyl-3-methyl-6-methoxy-1,4-benzoquinone + S-Adenosyl-L-homocysteine + H+ | cytosol | 2.1.1.163, 2.1.1.201 | ABAYE3424 | -

Genes: ABAYE1104, ABAYE1127, ABAYE1128, ABAYE3426, ABAYE3834, ABAYE2678, ABAYE3424, ABAYE1427